Sinorhizobium_meliloti_1021 (zoey-rw/soil_microbe_GEMs): Glycerophospholipid metabolism
Organism: Sinorhizobium meliloti 1021
47 reactions and 14 genes.
The model file names no subsystems; reactions are grouped by the subsystem or pathway that their identifiers have in BiGG, VMH, KEGG or MetaCyc, so a group may be only a fragment of its pathway.

reaction | equation | compartment | EC | gene rule | PMID
Glycerol-3-phosphate dehydrogenase (NADP) | NADP + Glycerol-3-phosphate <-> NADPH + H+ + Glycerone-phosphate | cytoplasm | 1.1.1.261 | COBRAProtein1205 or COBRAProtein238 | -
sn-Glycerol-3-phosphate:(acceptor) 2-oxidoreductase | FAD + H+ + Glycerol-3-phosphate <-> Glycerone-phosphate + FADH2 | cytoplasm | 1.1.99.5 | COBRAProtein1056 | -
Phosphatidate cytidylyltransferase (C32:1) | CTP + H+ + 1-palmitoleoyl-2-palmitic-sn-glycerol-3-phosphate <-> PPi + CDP-1-palmitoleoyl-2-palmitic-sn-glycerol-3-phosphate | cytoplasm | 2.7.7.41 | COBRAProtein951 | -
Phosphatidylglycerol synthase (C32:1) | Glycerol-3-phosphate + CDP-1-palmitoleoyl-2-palmitic-sn-glycerol-3-phosphate <-> CMP + H+ + Phosphatidylglycerophosphate-1-palmitoleoyl-2-palmitic | cytoplasm | 2.7.8.5 | COBRAProtein577 | -
Phosphatidylglycerol phosphatase (C32:1) | H2O + Phosphatidylglycerophosphate-1-palmitoleoyl-2-palmitic -> Phosphate + H+ + Phosphatidylglycerol-1-palmitoleoyl-2-palmitic | cytoplasm | 3.1.3.27 | COBRAProtein1343 or unknown gene | -
Cardiolipin synthase (C64:2) | 2 Phosphatidylglycerol-1-palmitoleoyl-2-palmitic <-> Glycerol + Cardiolipin-1 2-(1-palmitoleoyl-2-palmitic) | cytoplasm | 2.7.8.41 | COBRAProtein943 or COBRAProtein1 | -
Cardiolipin synthase (C64:0) | 2 Phosphatidylglycerol-1 2-palmitic-2-palmitic <-> Glycerol + Cardiolipin-1 2-(1 2-palmitic) | cytoplasm | 2.7.8.41 | COBRAProtein943 or COBRAProtein1 | -
Cardiolipin synthase (C68:4) | 2 Phosphatidylglycerol-1-cis-vaccenoyl-2-palmitoleoyl <-> Glycerol + Cardiolipin-1 2-(1-cis-vaccenoyl-2-palmitoleoyl) | cytoplasm | 2.7.8.41 | COBRAProtein943 or COBRAProtein1 | -
Cardiolipin synthase (C68:2) | 2 Phosphatidylglycerol-1-cis-vaccenoyl-2-palmitic <-> Glycerol + Cardiolipin-1 2-(1-cis-vaccenoyl-2-palmitic) | cytoplasm | 2.7.8.41 | COBRAProtein943 or COBRAProtein1 | -
Cardiolipin synthase (C68:2 2) | 2 Phosphatidylglycerol-1-palmitic-2-cis-vaccenoyl <-> Glycerol + Cardiolipin-1 2-(1-palmitoleoyl-2-palmitic) | cytoplasm | 2.7.8.41 | COBRAProtein943 or COBRAProtein1 | -
Cardiolipin synthase (C70:2) | 2 Phosphatidylglycerol-1-cis-vaccenoyl-2-palmitoleoyl(cyclopropanated) <-> Glycerol + Cardiolipin-1 2-(1-cis-vaccenoyl-2-palmitoleoyl(cyclopropanated)) | cytoplasm | 2.7.8.41 | COBRAProtein943 or COBRAProtein1 | -
Cardiolipin synthase (C70:2 2) | 2 Phosphatidylglycerol-1-cis-vaccenoyl(cyclopropanated)-2-palmitoleoyl <-> Glycerol + Cardiolipin-1 2-(1-cis-vaccenoyl(cyclopropanated)-2-palmitoleoyl) | cytoplasm | 2.7.8.41 | COBRAProtein943 or COBRAProtein1 | -
Cardiolipin synthase (C70:2) | 2 Phosphatidylglycerol-1-cis-vaccenoyl(cyclopropanated)-2-palmitic <-> Glycerol + Cardiolipin-1 2-(1-cis-vaccenoyl(cyclopropanated)-2-palmitic) | cytoplasm | 2.7.8.41 | COBRAProtein943 or COBRAProtein1 | -
Cardiolipin synthase (C72:4) | 2 Phosphatidylglycerol-1-cis-vaccenoyl-2-cis-vaccenoyl <-> Glycerol + Cardiolipin-1 2-(1-cis-vaccenoyl-2-cis-vaccenoyl) | cytoplasm | 2.7.8.41 | COBRAProtein943 or COBRAProtein1 | -
Cardiolipin synthase (C74:4) | 2 Phosphatidylglycerol-1-cis-vaccenoyl(cyclopropanated)-2-cis-vaccenoyl <-> Glycerol + Cardiolipin-1 2-(1-cis-vaccenoyl(cyclopropanated)-2-cis-vaccenoyl) | cytoplasm | 2.7.8.41 | COBRAProtein943 or COBRAProtein1 | -
Cardiolipin synthase (C76:4) | 2 Phosphatidylglycerol-1-cis-vaccenoyl(cyclopropanated)-2-cis-vaccenoyl(cyclopropanated) <-> Glycerol + Cardiolipin-1 2-(1-cis-vaccenoyl(cyclopropanated)-2-cis-vaccenoyl(cyclopropanated)) | cytoplasm | 2.7.8.41 | COBRAProtein943 or COBRAProtein1 | -
Phosphatidate cytidylyltransferase (C32:0) | CTP + H+ + 1 2-palmitic-sn-glycerol-3-phosphate <-> PPi + CDP-1 2-palmitic-sn-glycerol-3-phosphate | cytoplasm | 2.7.7.41 | COBRAProtein951 | -
Phosphatidylglycerol synthase (C32:0) | Glycerol-3-phosphate + CDP-1 2-palmitic-sn-glycerol-3-phosphate <-> CMP + H+ + Phosphatidylglycerophosphate-1 2-palmitic | cytoplasm | 2.7.8.5 | COBRAProtein577 | -
Phosphatidylglycerol phosphatase (C32:0) | H2O + Phosphatidylglycerophosphate-1 2-palmitic -> Phosphate + H+ + Phosphatidylglycerol-1 2-palmitic-2-palmitic | cytoplasm | 3.1.3.27 | COBRAProtein1343 or unknown gene | -
Phosphatidate cytidylyltransferase (C34:2) | CTP + H+ + 1-cis-vaccenoyl-2-palmitoleoyl-sn-glycerol-3-phosphate <-> PPi + CDP-1-cis-vaccenoyl-2-palmitoleoyl-sn-glycerol-3-phosphate | cytoplasm | 2.7.7.41 | COBRAProtein951 | -
Phosphatidylglycerol synthase (C34:2) | Glycerol-3-phosphate + CDP-1-cis-vaccenoyl-2-palmitoleoyl-sn-glycerol-3-phosphate <-> CMP + H+ + Phosphatidylglycerophosphate-1-cis-vaccenoyl-2-palmitoleoyl | cytoplasm | 2.7.8.5 | COBRAProtein577 | -
Phosphatidylglycerol phosphatase (C34:2) | H2O + Phosphatidylglycerophosphate-1-cis-vaccenoyl-2-palmitoleoyl -> Phosphate + H+ + Phosphatidylglycerol-1-cis-vaccenoyl-2-palmitoleoyl | cytoplasm | 3.1.3.27 | COBRAProtein1343 or unknown gene | -
Phosphatidate cytidylyltransferase (C34:1) | CTP + H+ + 1-cis-vaccenoyl-2-palmitic-sn-glycerol-3-phosphate <-> PPi + CDP-1-cis-vaccenoyl-2-palmitic-sn-glycerol-3-phosphate | cytoplasm | 2.7.7.41 | COBRAProtein951 | -
Phosphatidylglycerol synthase (C34:1) | Glycerol-3-phosphate + CDP-1-cis-vaccenoyl-2-palmitic-sn-glycerol-3-phosphate <-> CMP + H+ + Phosphatidylglycerophosphate-1-cis-vaccenoyl-2-palmitic | cytoplasm | 2.7.8.5 | COBRAProtein577 | -
Phosphatidylglycerol phosphatase (C34:1) | H2O + Phosphatidylglycerophosphate-1-cis-vaccenoyl-2-palmitic -> Phosphate + H+ + Phosphatidylglycerol-1-cis-vaccenoyl-2-palmitic | cytoplasm | 3.1.3.27 | COBRAProtein1343 or unknown gene | -
Phosphatidate cytidylyltransferase (C34:1 2) | CTP + H+ + 1-palmitic-2-cis-vaccenoyl-sn-glycerol-3-phosphate <-> PPi + CDP-1-palmitic-2-cis-vaccenoyl-sn-glycerol-3-phosphate | cytoplasm | 2.7.7.41 | COBRAProtein951 | -
Phosphatidylglycerol synthase (C34:1 2) | Glycerol-3-phosphate + CDP-1-palmitic-2-cis-vaccenoyl-sn-glycerol-3-phosphate <-> CMP + H+ + Phosphatidylglycerophosphate-1-palmitic-2-cis-vaccenoyl | cytoplasm | 2.7.8.5 | COBRAProtein577 | -
Phosphatidylglycerol phosphatase (C34:1 2) | H2O + Phosphatidylglycerophosphate-1-palmitic-2-cis-vaccenoyl -> Phosphate + H+ + Phosphatidylglycerol-1-palmitic-2-cis-vaccenoyl | cytoplasm | 3.1.3.27 | COBRAProtein1343 or unknown gene | -
Phosphatidate cytidylyltransferase (C36:2) | CTP + H+ + 1-cis-vaccenoyl-2-cis-vaccenoyl-sn-glycerol-3-phosphate <-> PPi + CDP-1-cis-vaccenoyl-2-cis-vaccenoyl-sn-glycerol-3-phosphate | cytoplasm | 2.7.7.41 | COBRAProtein951 | -
Phosphatidylglycerol synthase (C36:2) | Glycerol-3-phosphate + CDP-1-cis-vaccenoyl-2-cis-vaccenoyl-sn-glycerol-3-phosphate <-> CMP + H+ + Phosphatidylglycerophosphate-1-cis-vaccenoyl-2-cis-vaccenoyl | cytoplasm | 2.7.8.5 | COBRAProtein577 | -
Phosphatidylglycerol phosphatase (C36:2) | H2O + Phosphatidylglycerophosphate-1-cis-vaccenoyl-2-cis-vaccenoyl -> Phosphate + H+ + Phosphatidylglycerol-1-cis-vaccenoyl-2-cis-vaccenoyl | cytoplasm | 3.1.3.27 | COBRAProtein1343 or unknown gene | -
Phosphatidylserine decarboxylase (34:2) | H+ + Phosphatidylserine-1-cis-vaccenoyl-2-palmitoleoyl <-> CO2 + Phosphatidylethanolamine-1-cis-vaccenoyl-2-palmitoleoyl | cytoplasm | 4.1.1.65 | COBRAProtein558 | -
PE methylation (34:2) | S-Adenosyl-L-methionine + Phosphatidylethanolamine-1-cis-vaccenoyl-2-palmitoleoyl <-> S-Adenosyl-homocysteine + H+ + Monomethyl-phosphatidylethanolamine-1-cis-vaccenoyl-2-palmitoleoyl | cytoplasm | 2.1.1.17 | COBRAProtein532 | -
MMPE methylation (34:2) | S-Adenosyl-L-methionine + Monomethyl-phosphatidylethanolamine-1-cis-vaccenoyl-2-palmitoleoyl <-> S-Adenosyl-homocysteine + H+ + Dimethyl-phosphatidylethanolamine-1-cis-vaccenoyl-2-palmitoleoyl | cytoplasm | 2.1.1.71 | COBRAProtein532 | -
DMPE methylation (34:2) | S-Adenosyl-L-methionine + Dimethyl-phosphatidylethanolamine-1-cis-vaccenoyl-2-palmitoleoyl <-> S-Adenosyl-homocysteine + H+ + Phosphatidylcholine-1-cis-vaccenoyl-2-palmitoleoyl | cytoplasm | 2.1.1.71 | COBRAProtein532 | -
PE methylation (34:1) | S-Adenosyl-L-methionine + Phosphatidylethanolamine-1-cis-vaccenoyl-2-palmitic <-> S-Adenosyl-homocysteine + H+ + Monomethyl-phosphatidylethanolamine-1-cis-vaccenoyl-2-palmitic | cytoplasm | 2.1.1.17 | COBRAProtein532 | -
MMPE methylation (34:1) | S-Adenosyl-L-methionine + Monomethyl-phosphatidylethanolamine-1-cis-vaccenoyl-2-palmitic <-> S-Adenosyl-homocysteine + H+ + Dimethyl-phosphatidylethanolamine-1-cis-vaccenoyl-2-palmitic | cytoplasm | 2.1.1.71 | COBRAProtein532 | -
DMPE methylation (34:1) | S-Adenosyl-L-methionine + Dimethyl-phosphatidylethanolamine-1-cis-vaccenoyl-2-palmitic <-> S-Adenosyl-homocysteine + H+ + Phosphatidylcholine-1-cis-vaccenoyl-2-palmitic | cytoplasm | 2.1.1.71 | COBRAProtein532 | -
PE methylation (36:2) | S-Adenosyl-L-methionine + Phosphatidylethanolamine-1 2-cis-vaccenoyl <-> S-Adenosyl-homocysteine + H+ + Monomethyl-phosphatidylethanolamine-1 2-cis-vaccenoyl | cytoplasm | 2.1.1.17 | COBRAProtein532 | -
MMPE methylation (36:2) | S-Adenosyl-L-methionine + Monomethyl-phosphatidylethanolamine-1 2-cis-vaccenoyl <-> S-Adenosyl-homocysteine + H+ + Dimethyl-phosphatidylethanolamine-1 2-cis-vaccenoyl | cytoplasm | 2.1.1.71 | COBRAProtein532 | -
DMPE methylation (36:2) | S-Adenosyl-L-methionine + Dimethyl-phosphatidylethanolamine-1 2-cis-vaccenoyl <-> S-Adenosyl-homocysteine + H+ + Phosphatidylcholine-1 2-cis-vaccenoyl | cytoplasm | 2.1.1.71 | COBRAProtein532 | -
S-adenosylmethionine-diacylgycerolhomoserine-N-methlytransferase | 300 S-Adenosyl-L-methionine + DGHS <-> 300 S-Adenosyl-homocysteine + DGTS | cytoplasm | - | COBRAProtein872 | -
Phosphatidylserine decarboxylase (34:1) | H+ + Phosphatidylserine-1-cis-vaccenoyl-2-palmitic <-> CO2 + Phosphatidylethanolamine-1-cis-vaccenoyl-2-palmitic | cytoplasm | 4.1.1.65 | COBRAProtein558 | -
Phosphatidylserine decarboxylase (36:2) | H+ + Phosphatidylserine-1 2-cis-vaccenoyl <-> CO2 + Phosphatidylethanolamine-1 2-cis-vaccenoyl | cytoplasm | 4.1.1.65 | COBRAProtein558 | -
PC phospholipase C | 100 H2O + Total PC lipids -> 100 Phosphocholine + 1,2-Diacyl-sn-glycerol | cytoplasm | 3.1.4.3 | COBRAProtein494 | -
Phosphocholine phosphohydrolase | H2O + Phosphocholine -> Phosphate + Choline | cytoplasm | 3.1.3.75 | COBRAProtein485 | -
S-adenosylmethionine-diacylglycerol 3-amino-3-carboxypropyl transferase | 100 S-Adenosyl-L-methionine + 1,2-Diacyl-sn-glycerol <-> 100 5-Methylthioadenosine + DGHS | cytoplasm | - | COBRAProtein873 | -